One subsystem of modelJoint_HS_ALL_c400 (opencobra/cobratoolbox), a genome-scale metabolic model of Bacteroides thetaiotaomicron VPI-5482: 11 reactions and 24 genes.

1. GTHPe
   2 HSgthrd + HSh2o2 -> 2 HSh2o + HSgthox  (extracellular space)
   Genes: (2878.1) or (257202.1)

2. AMPTASECGe
   HSh2o + HScgly -> HScys-L + HSgly  (extracellular space)
   Genes: 290.1

3. AMPTASECG
   HSh2o + HScgly -> HScys-L + HSgly  (cytosol)
   Genes: 290.1

4. GLUCYS
   HSatp + HSglu-L + HScys-L -> HSh + HSadp + HSpi + HSglucys  (cytosol)
   Genes: (2729.1) and (2730.1)

5. GTHRDt
   HSh2o [cytosol] + HSatp [cytosol] + HSgthrd [cytosol] <-> HSh [cytosol] + HSadp [cytosol] + HSpi [cytosol] + HSgthrd [mitochondrion]

6. GTHPm
   HSh2o2 + 2 HSgthrd <-> 2 HSh2o + HSgthox  (mitochondrion)
   Genes: (10935.1) or (10935.2) or (2879.1)

7. GTHS
   HSatp + HSgly + HSglucys -> HSh + HSadp + HSpi + HSgthrd  (cytosol)
   Genes: 2937.1

8. GTHP
   HSh2o2 + 2 HSgthrd -> 2 HSh2o + HSgthox  (cytosol)
   Genes: (7001.3) or (5052.3) or (2877.1) or (2876.2) or (5052.2) or (2876.1) or (5052.1) or (7001.1) or (2879.1) or (7001.2)

9. OPAHir
   2 HSh2o + HSatp + HS5oxpro -> HSh + HSadp + HSpi + HSglu-L  (cytosol)
   Genes: 26873.1

10. GTMLTe
   HSala-L [cytosol] + HSgthrd [cytosol] -> HScgly [extracellular space] + HSgluala [extracellular space]
   Genes: (2679.1) or (2678.1) or (2678.3) or (2678.2)

11. GGLUCT
   HSgluala [extracellular space] -> HS5oxpro [cytosol] + HSala-L [cytosol]
   Genes: 79017.1

Genes: 290.1, 79017.1, 2729.1, 2730.1, 7001.3, 5052.3, 2877.1, 2876.2, 5052.2, 2876.1, 5052.1, 7001.1, 2879.1, 7001.2, 2878.1, 257202.1, 10935.1, 10935.2, 2937.1, 2679.1, 2678.1, 2678.3, 2678.2, 26873.1

Subsystem: Glutathione Metabolism